One subsystem of Path2Models BMID000000140537, a genome-scale metabolic model of Tropheryma whipplei (strain TW08/27): 16 reactions and 6 genes.
The model assigns no subsystems; reactions are grouped by the KEGG pathway of their KEGG reaction, so a group may be only a fragment of its pathway. Arrows are two-way because the pipeline did not curate directions.

1. 2-Acetolactate methylmutase, EC 1.1.1.86, 5.4.99.3
   3-hydroxy-3-methyl-2-oxobutanoate <=> 2-acetyllactate  (intracellular)
   Genes: ilvC
   KEGG R03052, R05071

2. pyruvate:pyruvate acetaldehydetransferase (decarboxylating), EC 2.2.1.6, 4.1.3.18
   H(+) + 2 pyruvate <=> CO(2) + 2-acetyllactate  (intracellular)
   Genes: TW_RS03000 or TW_RS03005
   KEGG R00006, R00226

3. pyruvate:2-oxobutanoate acetaldehydetransferase (decarboxylating), EC 2.2.1.6, 4.1.3.18
   H(+) + 2-oxobutanoate + pyruvate <=> (S)-2-hydroxy-2-ethyl-3-oxobutanoate + CO(2)  (intracellular)
   Genes: TW_RS03000 or TW_RS03005
   KEGG R08648

4. (S)-2-Aceto-2-hydroxybutanoate:NADP+ oxidoreductase (isomerizing), EC 1.1.1.86, 5.4.99.3
   (S)-2-hydroxy-2-ethyl-3-oxobutanoate <=> (R)-3-hydroxy-3-methyl-2-oxopentanoate  (intracellular)
   Genes: ilvC
   KEGG R05069

5. (R)-2,3-Dihydroxy-3-methylpentanoate:NADP+ oxidoreductase (isomerizing), EC 1.1.1.86
   H(+) + (R)-3-hydroxy-3-methyl-2-oxopentanoate + NADPH <=> (2R,3R)-2,3-dihydroxy-3-methylpentanoate + NADP(+)  (intracellular)
   Genes: ilvC
   KEGG R05068

6. (R)-2,3-Dihydroxy-3-methylpentanoate hydro-lyase, EC 4.2.1.9
   H2O + (S)-3-methyl-2-oxovalerate <=> (2R,3R)-2,3-dihydroxy-3-methylpentanoate  (intracellular)
   Genes: ilvD
   KEGG R05070

7. (R)-2,3-Dihydroxy-3-methylbutanoate:NADP+ oxidoreductase (isomerizing), EC 1.1.1.86
   H(+) + 3-hydroxy-3-methyl-2-oxobutanoate + NADPH <=> NADP(+) + 2,3-dihydroxy-3-methylbutanoate  (intracellular)
   Genes: ilvC
   KEGG R04440

8. 2,3-Dihydroxy-3-methylbutanoate hydro-lyase, EC 4.2.1.9
   2,3-dihydroxy-3-methylbutanoate <=> H2O + 3-methyl-2-oxobutanoate  (intracellular)
   Genes: ilvD
   KEGG R01209, R04441

9. L-Valine:2-oxoglutarate aminotransferase, EC 2.6.1.42, 2.6.1.6
   3-methyl-2-oxobutanoate + L-glutamate <=> L-valine zwitterion + 2-oxoglutarate  (intracellular)
   Genes: TW_RS02990
   KEGG R01214

10. L-Isoleucine:2-oxoglutarate aminotransferase, EC 2.6.1.42, 2.6.1.67
   2-oxoglutarate + L-isoleucine zwitterion <=> (S)-3-methyl-2-oxovalerate + L-glutamate  (intracellular)
   Genes: TW_RS02990
   KEGG R02199

11. L-Isoleucine:NAD+ oxidoreductase(deaminating), EC 1.4.1.9
   H2O + L-isoleucine zwitterion + NAD(+) <=> H(+) + NADH(2-) + NH4(+) + (S)-3-methyl-2-oxovalerate  (intracellular)
   Genes: TW_RS02990
   KEGG R02196

12. L-leucine:NAD+ oxidoreductase (deaminating), EC 1.4.1.9
   H(+) + NADH(2-) + NH4(+) + 4-methyl-2-oxopentanoate <=> L-leucine zwitterion + H2O + NAD(+)  (intracellular)
   Genes: TW_RS02990
   KEGG R01088

13. L-Leucine:2-oxoglutarate aminotransferase, EC 2.6.1.42, 2.6.1.6, 2.6.1.67
   4-methyl-2-oxopentanoate + L-glutamate <=> L-leucine zwitterion + 2-oxoglutarate  (intracellular)
   Genes: TW_RS02990
   KEGG R01090

14. L-Valine:NAD+ oxidoreductase(deaminating), EC 1.4.1.23, 1.4.1.9
   H(+) + NADH(2-) + NH4(+) + 3-methyl-2-oxobutanoate <=> L-valine zwitterion + H2O + NAD(+)  (intracellular)
   Genes: TW_RS02990
   KEGG R01434

15. L-Valine:pyruvate aminotransferase, EC 2.6.1.66
   3-methyl-2-oxobutanoate + L-alanine zwitterion <=> L-valine zwitterion + pyruvate  (intracellular)
   Genes: TW_RS02990
   KEGG R01215

16. L-threonine ammonia-lyase (2-oxobutanoate-forming), EC 4.3.1.19
   NH4(+) + 2-oxobutanoate <=> L-threonine zwitterion  (intracellular)
   Genes: ilvA
   KEGG R00996

Subsystem: Valine, leucine and isoleucine biosynthesis